YK0002 (franciscozorrilla/melanie_screen_GEMs): Murein Biosynthesis
Organism: an organism or community that the file does not name
4 reactions and 2 genes.
The model file names no subsystems; reactions are grouped by the subsystem or pathway that their identifiers have in BiGG, VMH, KEGG or MetaCyc, so a group may be only a fragment of its pathway.

1. N-Acetylneuraminate pyruvate-lyase (ACNPLYS), EC 2.5.1.56
   N-Acetyl-D-mannosamine + H2O + Phosphoenolpyruvate → N-Acetylneuraminate + Phosphate  (cytosol)

2. Murein polymerizing transglycosylase (MPTG)
   2 Undecaprenyl-diphospho-N-acetylmuramoyl-(N-acetylglucosamine)-L-ala-D-glu-meso-2,6-diaminopimeloyl-D-ala-D-ala [cytosol] → 2 H+ [cytosol] + 2 Undecaprenyl diphosphate [cytosol] + Two linked disacharide pentapeptide murein units (uncrosslinked, middle of chain) [periplasm]
   Genes: NZ_CP030105_1_1528

3. Murein D,D-carboxypeptidase (murein5p5p) (periplasm) (MDDCP3pp), EC 3.4.16.4
   H2O + Two linked disacharide pentapeptide murein units (uncrosslinked, middle of chain) → D-Alanine + Two linked disacharide pentapeptide and tetrapeptide murein units (uncrosslinked, middle of chain)  (periplasm)
   Genes: NZ_CP030105_1_687

4. Murein D,D-carboxypeptidase (murein5p4p) (periplasm) (MDDCP4pp), EC 3.4.16.4
   H2O + Two linked disacharide pentapeptide and tetrapeptide murein units (uncrosslinked, middle of chain) → D-Alanine + Two linked disacharide tetrapeptide murein units (uncrosslinked, middle of chain)  (periplasm)
   Genes: NZ_CP030105_1_687

Genes: NZ_CP030105_1_687, NZ_CP030105_1_1528